De Novo Triacylglycerol Biosynthesis TG(20:1(11Z)/24:0/18:3(9Z,12Z,15Z)) (PW137851)

Organism: Mus musculus
Category: Metabolic
Propagated by homology from PW023546

Description
A triglyceride (TG, triacylglycerol, TAG, or triacylglyceride) is an ester derived from glycerol and three fatty acids. Triglycerides are the main constituents of body fat in humans and other animals, as well as vegetable fat. They are also present in the blood to enable the bidirectional transference of adipose fat and blood glucose from the liver, and are a major component of human skin oils. (Wikipedia) De novo biosynthesis of triglycerides is also known as the phosphatidic acid pathway, and it is mainly associated with the liver and adipose tissue. All membrane-localized enzymes are coloured dark green in the image. First, dihydroxyacetone phosphate (or glycerone phosphate) from glycolysis is used by the cytosolic enzyme glycerol-3-phosphate dehydrogenase [NAD(+)] to synthesize sn-glycerol 3-phosphate. Second, the mitochondrial outer membrane enzyme glycerol-3-phosphate acyltransferase esterifies an acyl-group to the sn-1 position of sn-glycerol 3-phosphate to form 1-acyl-sn-glycerol 3-phosphate (lysophosphatidic acid or LPA). The next three steps are localized to the endoplasmic reticulum membrane. The enzyme 1-acyl-sn-glycerol-3-phosphate acyltransferase converts LPA into phosphatidic acid (1,2-diacyl-sn-glycerol 3-phosphate) by esterifying an acyl-group to the sn-2 position of the glycerol backbone. Next, magnesium-dependent phosphatidate phosphatase catalyzes the conversion of phosphatidic acid into diacylglycerol. Last, the enzyme diacylglycerol O-acyltransferase synthesizes triacylglycerol from diacylglycerol and a fatty acyl-CoA.

Proteins
Glycerol-3-phosphate dehydrogenase [NAD(+)], cytoplasmic (Gpd1, P13707); Glycerol-3-phosphate dehydrogenase [NAD(+)], cytoplasmic (Gpd1, Q5DTS5); Glycerol-3-phosphate acyltransferase; 1-acyl-sn-glycerol-3-phosphate acyltransferase

Genes in the diagram
Gpam, Agpat1, Lpin1, Dgat1

Metabolites
Coenzyme A; DG(20:1(11Z)/24:0/0:0); Dihydroxyacetone phosphate; Glycerol 3-phosphate; Gondoyl-CoA; Hydrogen Ion; LysoPA(20:1(11Z)/0:0); NAD; NADH; PA(20:1(11Z)/24:0); Phosphate; Tetracosanoyl-CoA  ; TG(20:1(11Z)/24:0/18:3(9Z,12Z,15Z)); Water; α-Linolenoyl-CoA

Reactions among these elements
1. Dihydroxyacetone phosphate + NADH => Glycerol 3-phosphate + NAD; enzyme: Glycerol-3-phosphate dehydrogenase [NAD(+)], cytoplasmic (Gpd1)
2. Gondoyl-CoA + Glycerol 3-phosphate => Coenzyme A + LysoPA(20:1(11Z)/0:0); enzyme: Glycerol-3-phosphate acyltransferase (Gpam)
3. LysoPA(20:1(11Z)/0:0) + Tetracosanoyl-CoA   => Coenzyme A + PA(20:1(11Z)/24:0); enzyme: 1-Acyl-sn-glycerol-3-phosphate acyltransferase (Agpat2)
4. PA(20:1(11Z)/24:0) + Water => DG(20:1(11Z)/24:0/0:0) + Phosphate; enzyme: Phosphatidate phosphatase (Lpin1)
5. DG(20:1(11Z)/24:0/0:0) + α-Linolenoyl-CoA => TG(20:1(11Z)/24:0/18:3(9Z,12Z,15Z)) + Coenzyme A; enzyme: Diacylglycerol O-acyltransferase